One subsystem of Generated from BioCyc Pathway/Genome Database (bernardnguyen/RetSynth), a genome-scale metabolic model of an organism or community that the file does not name: 3 reactions and 1 gene.

- 2 raffinose -> stachyose + sucrose in the CCO-CYTOSOL. RXN-8287 (EC 2.4.1.-), encoded by G-9588.
- 2 stachyose -> verbascose + raffinose in the CCO-CYTOSOL. RXN-8286 (EC 2.4.1.-), encoded by G-9588.
- 2 verbascose -> ajugose + stachyose in the CCO-CYTOSOL. RXN-8285 (EC 2.4.1.-), encoded by G-9588.

Subsystem: ajugose biosynthesis II (galactinol-independent)